Pathway: Metabolic pathways - Kluyvera intermedia (part 8 of 9)
KEGG pathway kie01100
Organism: Kluyvera intermedia (Prokaryotes > Bacteria > Enterobacteria > Kluyvera)
Genes are placed on KEGG's reference pathway by orthology. The organism may not use every step.

Further reactions:
  Nicotinate <=> Nicotinamide. Nicotinamide + H2O <=> Nicotinate + Ammonia (R01268, EC 3.5.1.19). Catalysed by nicotinamidase/pyrazinamidase: NCTC12125_01687.
  Nicotinate D-ribonucleotide <=> Deamino-NAD+. Deamino-NAD+ + H2O <=> AMP + Nicotinate D-ribonucleotide (R03004, EC 3.6.1.22, 3.6.1.9). Catalysed by NAD+ diphosphatase: nudC (NCTC12125_03506); nucleoside triphosphate diphosphatase: mazG.
  Nicotinate D-ribonucleotide <=> Nicotinate D-ribonucleoside. Nicotinate D-ribonucleotide + H2O <=> Nicotinate D-ribonucleoside + Orthophosphate (R03346, EC 3.1.3.5). Catalysed by 5'-nucleotidase: nagD; 5'/3'-nucleotidase: surE; 5'-nucleotidase / UDP-sugar diphosphatase: ushA.
  Nicotinate D-ribonucleoside <=> Nicotinate. Nicotinate D-ribonucleoside + Orthophosphate <=> Nicotinate + alpha-D-Ribose 1-phosphate + H+ (R02295, EC 2.4.2.1). Catalysed by purine-nucleoside phosphorylase: xapA; purine-nucleoside phosphorylase: deoD.
  NAD+ <=> NADP+. ATP + NAD+ <=> ADP + NADP+ (R00104, EC 2.7.1.23). Catalysed by NAD+ kinase: ppnK_1 (NCTC12125_00096).
  NAD+ <=> NADP+. NADPH + NAD+ <=> NADP+ + NADH (R00112, EC 1.6.1.1). Catalysed by NAD(P) transhydrogenase: sthA (NCTC12125_03648).
  NAD+ <=> Nicotinamide. NAD+ + Histone N6-acetyl-L-lysine + H2O <=> Nicotinamide + Histone-L-lysine + O-Acetyl-ADP-ribose + H+ (R10633, EC 2.3.1.286). Catalysed by NAD-dependent protein deacetylase/lipoamidase: cobB (NCTC12125_01779).
  NAD+ <=> Nicotinamide. NAD+ + Protein N6-acetyl-L-lysine + H2O <=> Nicotinamide + Protein lysine + O-Acetyl-ADP-ribose + H+ (R10634, EC 2.3.1.286). Catalysed by NAD-dependent protein deacetylase/lipoamidase: cobB.
  NAD+ <=> NADP+. NADPH + NAD+ + H+ <=> NADP+ + NADH + H+ (R13176, EC 7.1.1.1). Catalysed by proton-translocating NAD(P)+ transhydrogenase subunit alpha: pntA (NCTC12125_01438); proton-translocating NAD(P)+ transhydrogenase subunit beta: pntB (NCTC12125_01437).
  dGDP <=> dGTP. dGTP + Pyruvate <=> dGDP + Phosphoenolpyruvate (R01858, EC 2.7.1.40). Catalysed by pyruvate kinase: pykA, pykF_1.
  dGDP <=> dGMP. ATP + dGMP <=> ADP + dGDP (R02090, EC 2.7.4.8). Catalysed by guanylate kinase: gmk.
  dCDP <=> dCMP. ATP + dCMP <=> ADP + dCDP (R01665, EC 2.7.4.25). Catalysed by CMP/dCMP kinase: cmk.
  L-Galactonate <=> D-Tagaturonate. L-Galactonate + NAD+ <=> D-Tagaturonate + NADH + H+ (R12146, EC 1.1.1.414). Catalysed by L-galactonate 5-dehydrogenase: tdh_1 (NCTC12125_03110).
  L-Alanine <=> D-Alanine (R00401, EC 5.1.1.1). Catalysed by alanine racemase: dadX_2 (NCTC12125_01023), alr (NCTC12125_03434).
  Formate <=> CO2. Formate + NAD+ <=> H+ + CO2 + NADH (R00519, EC 1.17.1.9). Catalysed by formate dehydrogenase major subunit: fdoG_2 (NCTC12125_03711); formate dehydrogenase iron-sulfur subunit: fdoH (NCTC12125_03712); formate dehydrogenase subunit gamma: fdoI_2 (NCTC12125_03714).
  4-Guanidinobutanamide <=> 4-Guanidinobutanoate. 4-Guanidinobutanamide + H2O <=> 4-Guanidinobutanoate + Ammonia (R03180, EC 3.5.1.4). Catalysed by amidase: gatA_1.
  L-Arginine <=> D-Arginine (R00567, EC 5.1.1.10). Catalysed by amino-acid racemase: ygeA.
  Indole <=> L-Tryptophan. L-Serine + Indole <=> L-Tryptophan + H2O (R00674, EC 4.2.1.20). Catalysed by tryptophan synthase alpha chain: trpA; tryptophan synthase beta chain: trpB.
  3-Dehydroshikimate <=> Shikimate. Shikimate + PQQ <=> 3-Dehydroshikimate + PQQH2 (R02415, EC 1.1.5.8). Catalysed by quinate dehydrogenase (quinone): quiA_2 (NCTC12125_01231).
  Pyridoxal phosphate <=> Pyridoxamine phosphate. Pyridoxamine phosphate + H2O + Oxygen <=> Pyridoxal phosphate + Ammonia + Hydrogen peroxide (R00277, EC 1.4.3.5). Catalysed by pyridoxamine 5'-phosphate oxidase: pdxH.
  Pyridoxamine phosphate <=> Pyridoxamine. ATP + Pyridoxamine <=> ADP + Pyridoxamine phosphate (R02493, EC 2.7.1.35). Catalysed by pyridoxine kinase: pdxK, pdxY.
  D-Glucono-1,5-lactone <=> D-Glucose. D-Glucose + Ubiquinone <=> D-Glucono-1,5-lactone + Ubiquinol (R06620, EC 1.1.5.2). Catalysed by quinoprotein glucose dehydrogenase: gcd (NCTC12125_02908).
  D-Gluconic acid <=> 6-Phospho-D-gluconate. ATP + D-Gluconic acid <=> ADP + 6-Phospho-D-gluconate (R01737, EC 2.7.1.12). Catalysed by gluconokinase: gntK_1 (NCTC12125_02996), gntK_2 (NCTC12125_04215).
  2-Dehydro-3-deoxy-D-gluconate <=> (4S)-4,6-Dihydroxy-2,5-dioxohexanoate. 2-Dehydro-3-deoxy-D-gluconate + NAD+ <=> (4S)-4,6-Dihydroxy-2,5-dioxohexanoate + NADH + H+ (R01542, EC 1.1.1.127). Catalysed by 2-dehydro-3-deoxy-D-gluconate 5-dehydrogenase: kduD_1 (NCTC12125_01644), kduD_3 (NCTC12125_04813).
  O-Phospho-L-serine <=> L-Cysteine. O-Phospho-L-serine + Hydrogen sulfide <=> L-Cysteine + Orthophosphate (R07274, EC 2.5.1.47). Catalysed by cysteine synthase: cysK_1, cysK_2.
  Thiamine <=> Thiamin monophosphate. ATP + Thiamine <=> ADP + Thiamin monophosphate (R02134, EC 2.7.1.89). Catalysed by thiamine kinase: thiK (NCTC12125_01534).
  Thymine <=> Thymidine. Thymidine + Orthophosphate <=> Thymine + 2-Deoxy-D-ribose 1-phosphate (R01570, EC 2.4.2.2, 2.4.2.4). Catalysed by thymidine phosphorylase: deoA (NCTC12125_03073); purine/pyrimidine-nucleoside phosphorylase: NCTC12125_02662.
  Thymidine <=> dTMP. ATP + Thymidine <=> ADP + dTMP (R01567, EC 2.7.1.21). Catalysed by thymidine kinase: tdk (NCTC12125_01109).
  dTTP <=> dTMP. dTTP + H2O <=> dTMP + Diphosphate (R11323, EC 3.6.1.9, 3.6.1.-). Catalysed by nucleoside triphosphate diphosphatase: mazG; nucleoside triphosphate pyrophosphatase: yhdE.
  dTMP <=> Thymine. dTMP + H2O <=> Thymine + 2-Deoxy-D-ribose 1-phosphate (R12956, EC 3.2.2.10). Catalysed by pyrimidine/purine-5'-nucleotide nucleosidase: ygdH.
  Thymidine <=> dTMP. dTMP + H2O <=> Thymidine + Orthophosphate (R01569, EC 3.1.3.5, 3.1.3.89, 3.1.3.-). Catalysed by 5'-nucleotidase: nagD; 5'/3'-nucleotidase: surE; 5'-nucleotidase: NCTC12125_00754; 5'-deoxynucleotidase: yfbR; pyrimidine 5'-nucleotidase: yjjG; 5'-nucleotidase / UDP-sugar diphosphatase: ushA.
  7,8-Diaminononanoate <=> 8-Amino-7-(carboxyamino)nonanoate. 7,8-Diaminononanoate + CO2 <=> 8-Amino-7-(carboxyamino)nonanoate (R12933, EC 6.3.3.3). Catalysed by dethiobiotin synthetase: bioD1_1, bioD1_2.
  3-Hydroxypimeloyl-CoA <=> 3-Oxopimeloyl-CoA. 3-Hydroxypimeloyl-CoA + NAD+ <=> 3-Oxopimeloyl-CoA + NADH + H+ (R05305, EC 1.1.1.35). Catalysed by 3-hydroxyacyl-CoA dehydrogenase / enoyl-CoA hydratase / 3-hydroxybutyryl-CoA epimerase: fadJ; 3-hydroxyacyl-CoA dehydrogenase / enoyl-CoA hydratase / 3-hydroxybutyryl-CoA epimerase / enoyl-CoA isomerase: fadB.
  3-Oxopimeloyl-CoA <=> Glutaryl-CoA. 3-Oxopimeloyl-CoA + CoA <=> Glutaryl-CoA + Acetyl-CoA (R05586, EC 2.3.1.16). Catalysed by acetyl-CoA acyltransferase: fadI, fadA_1.
  Biotin <=> Biotinyl-5'-AMP. ATP + Biotin <=> Diphosphate + Biotinyl-5'-AMP (R01074, EC 6.3.4.15). Catalysed by BirA family transcriptional regulator, biotin operon repressor / biotin---[acetyl-CoA-carboxylase] ligase: birA (NCTC12125_03539).
  Biotinyl-5'-AMP <=> Holo-[carboxylase]. Biotinyl-5'-AMP + Apo-[carboxylase] <=> AMP + Holo-[carboxylase] (R05145, EC 6.3.4.15). Catalysed by BirA family transcriptional regulator, biotin operon repressor / biotin---[acetyl-CoA-carboxylase] ligase: birA.
  Urea <=> Urea-1-carboxylate. ATP + Urea + HCO3- <=> ADP + Orthophosphate + Urea-1-carboxylate (R00774, EC 6.3.4.6). Catalysed by urea/guanidine carboxylase: accA1 (NCTC12125_02716).
  Urea-1-carboxylate <=> CO2. Urea-1-carboxylate + H2O <=> 2 CO2 + 2 Ammonia (R00005, EC 3.5.1.54). Catalysed by allophanate hydrolase: gatA_2 (NCTC12125_02717).
  HCO3- <=> CO2. HCO3- + H+ <=> CO2 + H2O (R10092, EC 4.2.1.1). Catalysed by carbonic anhydrase: cynT (NCTC12125_01724), can (NCTC12125_02906); carbonic anhydrase: cah (NCTC12125_04370).
  Starch <=> Dextrin. Starch <=> Dextrin + Maltose (R02112, EC 3.2.1.1). Catalysed by alpha-amylase: NCTC12125_01381, malS (NCTC12125_03977).
  Maltodextrin <=> Maltose. Maltodextrin + H2O <=> Maltose (R11262, EC 3.2.1.1). Catalysed by alpha-amylase: NCTC12125_01381, malS.
  Maltose <=> D-Glucose. Maltose + H2O <=> 2 D-Glucose (R00028, EC 3.2.1.20). Catalysed by alpha-glucosidase: tvaI, malL_2.
  Maltose <=> D-Glucose. Amylose + n D-Glucose <=> n Maltose (R05196, EC 2.4.1.25). Catalysed by 4-alpha-glucanotransferase: malQ.
  Tetrahydrobiopterin <=> 7,8-Dihydrobiopterin. Tetrahydrobiopterin + NADP+ <=> 7,8-Dihydrobiopterin + NADPH + H+ (R11765, EC 1.5.1.3). Catalysed by dihydrofolate reductase: folA.
  O-Acetyl-L-serine <=> S-Sulfo-L-cysteine. O-Acetyl-L-serine + Thiosulfate <=> S-Sulfo-L-cysteine + Acetate (R03132, EC 2.5.1.144). Catalysed by S-sulfo-L-cysteine synthase (O-acetyl-L-serine-dependent): cysM (NCTC12125_00278).
  Naringenin <=> Naringenin 7-O-beta-D-glucoside. Naringenin 7-O-beta-D-glucoside + H2O <=> Naringenin + beta-D-Glucose (R13081, EC 3.2.1.21). Catalysed by beta-glucosidase: bglX_1, bglB_1, bglB_2.
  Tyramine <=> 4-Hydroxyphenylacetaldehyde. Tyramine + H2O + Oxygen <=> 4-Hydroxyphenylacetaldehyde + Ammonia + Hydrogen peroxide (R02382, EC 1.4.3.21). Catalysed by primary-amine oxidase: maoA.
  L-2,4-Diaminobutanoate <=> 1,3-Diaminopropane. L-2,4-Diaminobutanoate <=> 1,3-Diaminopropane + CO2 (R07650, EC 4.1.1.86). Catalysed by L-2,4-diaminobutyrate decarboxylase: ddc (NCTC12125_01063).
  1,3-Diaminopropane <=> 3-Aminopropanal. 1,3-Diaminopropane + Oxygen + H2O <=> 3-Aminopropanal + Ammonia + Hydrogen peroxide (R03139, EC 1.4.3.21). Catalysed by primary-amine oxidase: maoA.
  (S)-4-Hydroxymandelonitrile <=> Dhurrin. Dhurrin + H2O <=> (S)-4-Hydroxymandelonitrile + beta-D-Glucose (R10035, EC 3.2.1.21). Catalysed by beta-glucosidase: bglX_1, bglB_1, bglB_2.
  Galactosylceramide <=> Sulfatide. Sulfatide + H2O <=> Galactosylceramide + Sulfate (R04856, EC 3.1.6.1). Catalysed by arylsulfatase: atsA (NCTC12125_03594).
  Reduced FMN <=> FMN. Reduced FMN + NADP+ <=> FMN + NADPH + H+ (R05706, EC 1.5.1.38). Catalysed by FMN reductase: ssuE.
  Reduced FMN <=> Prenylated FMNH2. Dimethylallyl phosphate + Reduced FMN <=> Prenylated FMNH2 + Orthophosphate (R11225, EC 2.5.1.129). Catalysed by flavin prenyltransferase: pad1_1, pad1_2.
  2-Hydroxyhepta-2,4-dienedioate <=> 2,4-Dihydroxyhept-2-enedioate. 2-Hydroxyhepta-2,4-dienedioate + H2O <=> 2,4-Dihydroxyhept-2-enedioate (R06897, EC 4.2.1.-). Catalysed by 2-oxo-hept-3-ene-1,7-dioate hydratase: mhpD (NCTC12125_02698).
  2-Oxohept-3-enedioate <=> 2,4-Dihydroxyhept-2-enedioate. 2-Oxohept-3-enedioate + H2O <=> 2,4-Dihydroxyhept-2-enedioate (R04132, EC 4.2.1.-). Catalysed by 2-oxo-hept-3-ene-1,7-dioate hydratase: mhpD.
  L-Ribulose 5-phosphate <=> L-Ribulose. ATP + L-Ribulose <=> ADP + L-Ribulose 5-phosphate (R02439, EC 2.7.1.16). Catalysed by L-ribulokinase: araB.
  S-(Hydroxymethyl)glutathione <=> S-Formylglutathione. S-(Hydroxymethyl)glutathione + NAD+ <=> S-Formylglutathione + NADH + H+ (R06983, EC 1.1.1.284). Catalysed by S-(hydroxymethyl)glutathione dehydrogenase / alcohol dehydrogenase: frmA.
  S-Formylglutathione <=> Formate. S-Formylglutathione + H2O <=> Formate + Glutathione (R00527, EC 3.1.2.12). Catalysed by S-formylglutathione hydrolase: yeiG (NCTC12125_00495).
  Molybdoenzyme molybdenum cofactor <=> Guanylyl molybdenum cofactor. Molybdoenzyme molybdenum cofactor + GTP <=> Guanylyl molybdenum cofactor + Diphosphate (R11581, EC 2.7.7.77). Catalysed by molybdenum cofactor guanylyltransferase: mobA (NCTC12125_03739).
  Dopamine <=> 3,4-Dihydroxyphenylacetaldehyde. Dopamine + H2O + Oxygen <=> 3,4-Dihydroxyphenylacetaldehyde + Ammonia + Hydrogen peroxide (R04300, EC 1.4.3.21). Catalysed by primary-amine oxidase: maoA.
  5-Oxoproline <=> L-Glutamate. ATP + 5-Oxoproline + 2 H2O <=> ADP + Orthophosphate + L-Glutamate (R00251, EC 3.5.2.9). Catalysed by 5-oxoprolinase (ATP-hydrolysing) subunit A: ybgL (NCTC12125_02272); 5-oxoprolinase (ATP-hydrolysing) subunit B: kipI (NCTC12125_02274); 5-oxoprolinase (ATP-hydrolysing) subunit C: NCTC12125_02273.
  Propanoate <=> Propanoyl-CoA. ATP + Propanoate + CoA <=> AMP + Diphosphate + Propanoyl-CoA (R00925, EC 6.2.1.1). Catalysed by acetyl-CoA synthetase: acs.
  Propanoate <=> Propanoyl phosphate. ATP + Propanoate <=> ADP + Propanoyl phosphate (R01353, EC 2.7.2.1, 2.7.2.15). Catalysed by acetate kinase: ackA_1, ackA_2; propionate kinase: tdcD (NCTC12125_04515).
  D-Tagatose 6-phosphate <=> D-Tagatose 1,6-bisphosphate. D-Tagatose 6-phosphate + ATP <=> D-Tagatose 1,6-bisphosphate + ADP (R03236, EC 2.7.1.11). Catalysed by 6-phosphofructokinase 1: pfkA; 6-phosphofructokinase 2: pfkB.
  D-Tagatose 1,6-bisphosphate <=> D-Glyceraldehyde 3-phosphate. D-Tagatose 1,6-bisphosphate <=> Glycerone phosphate + D-Glyceraldehyde 3-phosphate (R01069, EC 4.1.2.40). Catalysed by tagatose 1,6-diphosphate aldolase GatY/KbaY: gatY (NCTC12125_04501); D-tagatose-1,6-bisphosphate aldolase subunit GatZ/KbaZ: gatZ_1 (NCTC12125_04494), gatZ_2 (NCTC12125_04496).
  D-Tagatose 6-phosphate <=> D-Tagatose 1,6-bisphosphate. CTP + D-Tagatose 6-phosphate <=> CDP + D-Tagatose 1,6-bisphosphate (R03237, EC 2.7.1.11). Catalysed by 6-phosphofructokinase 1: pfkA; 6-phosphofructokinase 2: pfkB.
  D-Tagatose 6-phosphate <=> D-Tagatose 1,6-bisphosphate. UTP + D-Tagatose 6-phosphate <=> UDP + D-Tagatose 1,6-bisphosphate (R03238, EC 2.7.1.11). Catalysed by 6-phosphofructokinase 1: pfkA; 6-phosphofructokinase 2: pfkB.
  D-Tagatose 6-phosphate <=> D-Tagatose 1,6-bisphosphate. ITP + D-Tagatose 6-phosphate <=> IDP + D-Tagatose 1,6-bisphosphate (R03239, EC 2.7.1.11). Catalysed by 6-phosphofructokinase 1: pfkA; 6-phosphofructokinase 2: pfkB.
  myo-Inositol 4-phosphate <=> myo-Inositol. myo-Inositol 4-phosphate + H2O <=> myo-Inositol + Orthophosphate (R01186, EC 3.1.3.25). Catalysed by myo-inositol-1(or 4)-monophosphatase: suhB.
  Glycerone <=> Glycerone phosphate. Phosphoenolpyruvate + Glycerone <=> Pyruvate + Glycerone phosphate (R01012, EC 2.7.1.121). Catalysed by phosphoenolpyruvate---glycerone phosphotransferase subunit DhaK: dhaK_2 (NCTC12125_01986); phosphoenolpyruvate---glycerone phosphotransferase subunit DhaM: dhaM_1 (NCTC12125_01987).
  Glycerone <=> Glycerol. Glycerol + NAD+ <=> Glycerone + NADH + H+ (R01034, EC 1.1.1.6). Catalysed by glycerol dehydrogenase: dhaD_1 (NCTC12125_01983), gldA (NCTC12125_03663).
  Agmatine <=> N-Carbamoylputrescine. Agmatine + H2O <=> N-Carbamoylputrescine + Ammonia (R01416, EC 3.5.3.12). Catalysed by agmatine deiminase: aguA (NCTC12125_02740).
  4-Aminobutyraldehyde <=> 4-Aminobutanoate. 4-Aminobutyraldehyde + NAD+ + H2O <=> 4-Aminobutanoate + NADH + H+ (R02549, EC 1.2.1.19). Catalysed by aminobutyraldehyde dehydrogenase: prr_1.
  N-Methylputrescine <=> 1-Methylpyrrolinium. N-Methylputrescine + Oxygen + H+ <=> 1-Methylpyrrolinium + Hydrogen peroxide + Ammonia (R04027, EC 1.4.3.21). Catalysed by primary-amine oxidase: maoA.
  Putrescine <=> N-Acetylputrescine. Acetyl-CoA + Putrescine <=> CoA + N-Acetylputrescine (R01154, EC 2.3.1.57). Catalysed by diamine N-acetyltransferase: speG_2 (NCTC12125_00546).
  Putrescine <=> 4-Aminobutyraldehyde. Putrescine + 2-Oxoglutarate <=> 4-Aminobutyraldehyde + L-Glutamate (R01155, EC 2.6.1.82). Catalysed by putrescine aminotransferase: patA.
  3,4-Dihydroxymandelaldehyde <=> 3,4-Dihydroxyphenylethyleneglycol. 3,4-Dihydroxyphenylethyleneglycol + NAD+ <=> 3,4-Dihydroxymandelaldehyde + NADH + H+ (R04880, EC 1.1.1.1). Catalysed by S-(hydroxymethyl)glutathione dehydrogenase / alcohol dehydrogenase: frmA; acetaldehyde dehydrogenase / alcohol dehydrogenase: adhE_1, adhE_2; alcohol dehydrogenase, propanol-preferring: adhP; alcohol dehydrogenase: adhB_1 (NCTC12125_03701), adhB_2 (NCTC12125_03969).
  L-Glutamate 5-semialdehyde <=> L-Glutamate. L-Glutamate 5-semialdehyde + NAD+ + H2O <=> L-Glutamate + NADH + H+ (R00245, EC 1.2.1.88). Catalysed by RHH-type transcriptional regulator, proline utilization regulon repressor / proline dehydrogenase / delta 1-pyrroline-5-carboxylate dehydrogenase: putA_2.
  3'-Phosphoadenylyl sulfate <=> Adenylyl sulfate. 3'-Phosphoadenylyl sulfate + H2O <=> Adenylyl sulfate + Orthophosphate (R00508, EC 3.1.3.7). Catalysed by 3'(2'), 5'-bisphosphate nucleotidase: cysQ (NCTC12125_03262).
  D-Tagatose <=> D-Tagatose 6-phosphate. ATP + D-Tagatose <=> ADP + D-Tagatose 6-phosphate (R02927, EC 2.7.1.101). Catalysed by tagatose kinase: iolC (NCTC12125_04503).
  Galactitol <=> Galactitol 1-phosphate. Galactitol + Protein N(pi)-phospho-L-histidine <=> Galactitol 1-phosphate + Protein histidine (R05570, EC 2.7.1.200). Catalysed by galactitol PTS system EIIA component: NCTC12125_04493; galactitol PTS system EIIB component: gatB (NCTC12125_04492); galactitol PTS system EIIC component: gatC_1 (NCTC12125_04490), gatC_2 (NCTC12125_04491).
  Galactitol 1-phosphate <=> D-Tagatose 6-phosphate. Galactitol 1-phosphate + NAD+ <=> D-Tagatose 6-phosphate + NADH + H+ (R05571, EC 1.1.1.251). Catalysed by galactitol-1-phosphate 5-dehydrogenase: gutB_2 (NCTC12125_04489).
  D-Galactose <=> D-Tagatose (R13545, EC 5.3.1.4). Catalysed by L-arabinose isomerase: araA.
  Lactose <=> alpha-D-Glucose + D-Galactose. Lactose + H2O <=> alpha-D-Glucose + D-Galactose (R01678, EC 3.2.1.23). Catalysed by beta-galactosidase: lacZ_1 (NCTC12125_02564), lacZ_2 (NCTC12125_04077).
  Raffinose <=> Sucrose. Raffinose + H2O <=> D-Galactose + Sucrose (R01103, EC 3.2.1.22). Catalysed by alpha-galactosidase: melA (NCTC12125_01788).
  Raffinose <=> Melibiose. Raffinose + H2O <=> Melibiose + D-Fructose (R02410, EC 3.2.1.26). Catalysed by beta-fructofuranosidase: scrB, sacA.
  Melibiose <=> D-Glucose. Melibiose + H2O <=> D-Galactose + D-Glucose (R01101, EC 3.2.1.22). Catalysed by alpha-galactosidase: melA.
  Stachyose <=> D-Gal alpha 1->6D-Gal alpha 1->6D-Glucose. Stachyose + H2O <=> D-Gal alpha 1->6D-Gal alpha 1->6D-Glucose + D-Fructose (R03635, EC 3.2.1.26). Catalysed by beta-fructofuranosidase: scrB, sacA.
  D-Gal alpha 1->6D-Gal alpha 1->6D-Glucose <=> D-Galactose. D-Gal alpha 1->6D-Gal alpha 1->6D-Glucose + H2O <=> D-Galactose + Melibiose (R05549, EC 3.2.1.22). Catalysed by alpha-galactosidase: melA.
  Raffinose <=> Stachyose. Stachyose + H2O <=> Raffinose + D-Galactose (R03634, EC 3.2.1.22). Catalysed by alpha-galactosidase: melA.
  sn-Glycerol 3-phosphate <=> Glycerone phosphate. sn-Glycerol 3-phosphate + NAD+ <=> Glycerone phosphate + NADH + H+ (R00842, EC 1.1.1.94). Catalysed by glycerol-3-phosphate dehydrogenase (NAD(P)+): gpsA (NCTC12125_03953).
  sn-Glycerol 3-phosphate <=> Glycerone phosphate. sn-Glycerol 3-phosphate + NADP+ <=> Glycerone phosphate + NADPH + H+ (R00844, EC 1.1.1.94). Catalysed by glycerol-3-phosphate dehydrogenase (NAD(P)+): gpsA.
  sn-Glycerol 3-phosphate <=> Glycerol. ATP + Glycerol <=> ADP + sn-Glycerol 3-phosphate (R00847, EC 2.7.1.30). Catalysed by glycerol kinase: glpK (NCTC12125_03899).
  sn-Glycerol 3-phosphate <=> Glycerone phosphate. sn-Glycerol 3-phosphate + FAD <=> Glycerone phosphate + FADH2 (R00848, EC 1.1.5.3). Catalysed by glycerol-3-phosphate dehydrogenase: glpA (NCTC12125_00430), glpD (NCTC12125_04224); glycerol-3-phosphate dehydrogenase subunit B: glpB (NCTC12125_00429); glycerol-3-phosphate dehydrogenase subunit C: glpC (NCTC12125_00428).
  sn-Glycerol 3-phosphate <=> 1-Acyl-sn-glycerol 3-phosphate. Acyl phosphate + sn-Glycerol 3-phosphate <=> 1-Acyl-sn-glycerol 3-phosphate + Orthophosphate (R12241, EC 2.3.1.275). Catalysed by acyl phosphate:glycerol-3-phosphate acyltransferase: plsY_1 (NCTC12125_04554).
  1-Organyl-2-lyso-sn-glycero-3-phosphocholine <=> 1-Radyl-2-acyl-sn-glycero-3-phosphocholine. 1-Radyl-2-acyl-sn-glycero-3-phosphocholine + H2O <=> 1-Organyl-2-lyso-sn-glycero-3-phosphocholine + Carboxylate (R07387, EC 3.1.1.4). Catalysed by phospholipase A1/A2: pldA.
  1,2-Diacyl-sn-glycerol <=> Phosphatidate. ATP + 1,2-Diacyl-sn-glycerol <=> ADP + Phosphatidate (R02240, EC 2.7.1.107). Catalysed by diacylglycerol kinase (ATP): dgkA (NCTC12125_03448).
  N-Acetyl-D-glucosamine 6-phosphate <=> D-Glucosamine 6-phosphate. N-Acetyl-D-glucosamine 6-phosphate + H2O <=> D-Glucosamine 6-phosphate + Acetate (R02059, EC 3.5.1.25). Catalysed by N-acetylglucosamine-6-phosphate deacetylase: nagA (NCTC12125_02307).
  N-Acetyl-D-glucosamine 6-phosphate <=> N-Acetylmuramic acid 6-phosphate. (R)-Lactate + N-Acetyl-D-glucosamine 6-phosphate <=> N-Acetylmuramic acid 6-phosphate + H2O (R08555, EC 4.2.1.126). Catalysed by N-acetylmuramic acid 6-phosphate etherase: murQ_1 (NCTC12125_00706), murQ_2 (NCTC12125_03843).
  Ethylene glycol <=> Glycolaldehyde. Ethylene glycol + NAD+ <=> Glycolaldehyde + NADH + H+ (R01781, EC 1.1.1.77). Catalysed by lactaldehyde reductase: fucO (NCTC12125_04902).
  Lactosylceramide <=> Globotriaosylceramide. H2O + Globotriaosylceramide <=> D-Galactose + Lactosylceramide (R05961, EC 3.2.1.22). Catalysed by alpha-galactosidase: melA.
  Pectate <=> 4-(4-Deoxy-alpha-D-gluc-4-enuronosyl)-D-galacturonate. Pectate <=> 4-(4-Deoxy-alpha-D-gluc-4-enuronosyl)-D-galacturonate + Pectate (R02361, EC 4.2.2.9). Catalysed by pectate disaccharide-lyase: pelX (NCTC12125_03774).
  4-(4-Deoxy-alpha-D-gluc-4-enuronosyl)-D-galacturonate <=> 5-Dehydro-4-deoxy-D-glucuronate. 4-(4-Deoxy-alpha-D-gluc-4-enuronosyl)-D-galacturonate <=> 2 5-Dehydro-4-deoxy-D-glucuronate (R04382, EC 4.2.2.6). Catalysed by oligogalacturonide lyase: NCTC12125_04811, NCTC12125_04816.
  5-Dehydro-4-deoxy-D-glucuronate <=> (4S)-4,6-Dihydroxy-2,5-dioxohexanoate (R04383, EC 5.3.1.17). Catalysed by 4-deoxy-L-threo-5-hexosulose-uronate ketol-isomerase: kduI (NCTC12125_04812).
  Digalacturonate <=> 4-Deoxy-L-threo-hex-4-enopyranuronate. Digalacturonate <=> 4-Deoxy-L-threo-hex-4-enopyranuronate + D-Galacturonate (R13198, EC 4.2.2.6). Catalysed by oligogalacturonide lyase: NCTC12125_04811, NCTC12125_04816.
  4-Deoxy-L-threo-hex-4-enopyranuronate <=> 5-Dehydro-4-deoxy-D-glucuronate (R13196, EC 4.2.99.25). Catalysed by unsaturated pyranuronate lyase: NCTC12125_04823.
  CDP-diacylglycerol <=> Phosphatidylglycerophosphate. CDP-diacylglycerol + sn-Glycerol 3-phosphate <=> CMP + Phosphatidylglycerophosphate (R01801, EC 2.7.8.5). Catalysed by CDP-diacylglycerol---glycerol-3-phosphate 3-phosphatidyltransferase: pgsA (NCTC12125_00808).
  Phosphatidylglycerophosphate <=> Phosphatidylglycerol. Phosphatidylglycerophosphate + H2O <=> Phosphatidylglycerol + Orthophosphate (R02029, EC 3.1.3.27). Catalysed by phosphatidylglycerophosphatase A: pgpA (NCTC12125_02616); phosphatidylglycerophosphatase B: pgpB (NCTC12125_01601).
  Cardiolipin <=> Phosphatidylglycerol. 2 Phosphatidylglycerol <=> Cardiolipin + Glycerol (R07390, EC 2.7.8.-). Catalysed by cardiolipin synthase A/B: cls (NCTC12125_01121).
  D-Glucose 6-phosphate <=> D-Glucose. ATP + D-Glucose <=> ADP + D-Glucose 6-phosphate (R00299, EC 2.7.1.2). Catalysed by glucokinase: glk.
  D-Glucose 6-phosphate <=> D-Fructose 6-phosphate (R00771, EC 5.3.1.9). Catalysed by glucose-6-phosphate isomerase: pgi.
  Lactosylceramide <=> Glucosylceramide. Lactosylceramide + H2O <=> Glucosylceramide + D-Galactose (R03355, EC 3.2.1.23). Catalysed by beta-galactosidase: lacZ_1, lacZ_2.
  Glutathione <=> Cys-Gly. Glutathione + H2O <=> Cys-Gly + L-Glutamate (R00494, EC 3.4.19.13). Catalysed by gamma-glutamyltranspeptidase / glutathione hydrolase: ggt (NCTC12125_04207).
  Cys-Gly <=> Glycine + L-Cysteine. Cys-Gly + H2O <=> L-Cysteine + Glycine (R00899, EC 3.4.11.1, 3.4.11.2, 3.4.11.23, 3.4.13.-). Catalysed by leucyl aminopeptidase: pepA_1 (NCTC12125_00238), pepA_2 (NCTC12125_03168); aminopeptidase N: pepN (NCTC12125_02023); dipeptidase D: pepD (NCTC12125_02785); PepB aminopeptidase: pepB (NCTC12125_00193).
  Glutathione <=> (5-L-Glutamyl)-L-amino acid. Glutathione + L-Amino acid <=> Cys-Gly + (5-L-Glutamyl)-L-amino acid (R01262, EC 2.3.2.2). Catalysed by gamma-glutamyltranspeptidase / glutathione hydrolase: ggt.
  Glutathione <=> R-S-Glutathione. RX + Glutathione <=> Halide + R-S-Glutathione (R03522, EC 2.5.1.18). Catalysed by glutathione S-transferase: yfcF (NCTC12125_00375), gstA (NCTC12125_01481), gstB (NCTC12125_02140), NCTC12125_04788.
  R-S-Glutathione <=> R-S-Cysteinylglycine. R-S-Glutathione + H2O <=> R-S-Cysteinylglycine + L-Glutamate (R03916, EC 2.3.2.2). Catalysed by gamma-glutamyltranspeptidase / glutathione hydrolase: ggt.
  R-S-Cysteinylglycine <=> S-Substituted L-cysteine. R-S-Cysteinylglycine + H2O <=> S-Substituted L-cysteine + Glycine (R04951, EC 3.4.11.1, 3.4.11.2, 3.4.11.23, 3.4.13.-). Catalysed by leucyl aminopeptidase: pepA_1, pepA_2; aminopeptidase N: pepN; dipeptidase D: pepD; PepB aminopeptidase: pepB.
  Glutathione disulfide <=> Glutathione. 2 Glutathione + NADP+ <=> Glutathione disulfide + NADPH + H+ (R00115, EC 1.8.1.7). Catalysed by glutathione reductase (NADPH): gor_1 (NCTC12125_04107).
  Glutathione <=> 5-Oxoproline + Cys-Gly. Glutathione <=> Cys-Gly + 5-Oxoproline (R11861, EC 4.3.2.7). Catalysed by glutathione-specific gamma-glutamylcyclotransferase: NCTC12125_01075.
  Glutathione disulfide <=> Glutathione. Hydrogen peroxide + 2 Glutathione <=> Glutathione disulfide + 2 H2O (R00274, EC 1.11.1.9). Catalysed by glutathione peroxidase: bsaA_1 (NCTC12125_01138), bsaA_2 (NCTC12125_01367).
  L-Fucose <=> L-Fuculose (R03163, EC 5.3.1.25, 5.3.1.3). Catalysed by L-fucose/D-arabinose isomerase: fucI (NCTC12125_04897).
  L-Fuculose <=> L-Fuculose 1-phosphate. ATP + L-Fuculose <=> ADP + L-Fuculose 1-phosphate (R03241, EC 2.7.1.51). Catalysed by L-fuculokinase: fucK (NCTC12125_04896).
  L-Fuculose 1-phosphate <=> Glycerone phosphate. L-Fuculose 1-phosphate <=> Glycerone phosphate + (S)-Lactaldehyde (R02262, EC 4.1.2.17). Catalysed by L-fuculose-phosphate aldolase: fucA.
  4-Hydroxy-2-oxoglutarate <=> Glyoxylate. 4-Hydroxy-2-oxoglutarate <=> Pyruvate + Glyoxylate (R00470, EC 4.1.3.42). Catalysed by 2-dehydro-3-deoxyphosphogluconate aldolase / (4S)-4-hydroxy-2-oxoglutarate aldolase: eda.
  L-Asparagine <=> L-Aspartate. ATP + L-Aspartate + Ammonia <=> AMP + Diphosphate + L-Asparagine (R00483, EC 6.3.1.1). Catalysed by aspartate--ammonia ligase: asnA (NCTC12125_03758).
  L-Asparagine <=> L-Aspartate. L-Asparagine + H2O <=> L-Aspartate + Ammonia (R00485, EC 3.5.1.1). Catalysed by L-asparaginase: ansA (NCTC12125_01686); L-asparaginase / beta-aspartyl-peptidase: iaaA (NCTC12125_02155).
  L-Asparagine <=> L-Aspartate. ATP + L-Aspartate + L-Glutamine + H2O <=> AMP + Diphosphate + L-Asparagine + L-Glutamate (R00578, EC 6.3.5.4). Catalysed by asparagine synthase (glutamine-hydrolysing): asnB (NCTC12125_02311).
  ITP <=> IDP. ITP + H2O <=> IDP + Orthophosphate (R00719, EC 3.6.1.73). Catalysed by inosine/xanthosine triphosphatase: yjjX (NCTC12125_03062).
  ITP <=> IMP. ITP + H2O <=> IMP + Diphosphate (R00720, EC 3.6.1.66). Catalysed by XTP/dITP diphosphohydrolase: rdgB; nucleoside triphosphate diphosphatase: mazG.
  ITP <=> IDP. ATP + IDP <=> ADP + ITP (R00722, EC 2.7.4.6). Catalysed by nucleoside-diphosphate kinase: ndk.
  Ethanol <=> Acetaldehyde. Ethanol + NADP+ <=> Acetaldehyde + NADPH + H+ (R00746, EC 1.1.1.2). Catalysed by alcohol/geraniol dehydrogenase (NADP+): adhC2_1 (NCTC12125_03163); alcohol dehydrogenase (NADP+): yahK (NCTC12125_01360).
  Ethanol <=> Acetaldehyde. Ethanol + NAD+ <=> Acetaldehyde + NADH + H+ (R00754, EC 1.1.1.1). Catalysed by S-(hydroxymethyl)glutathione dehydrogenase / alcohol dehydrogenase: frmA; acetaldehyde dehydrogenase / alcohol dehydrogenase: adhE_1, adhE_2; alcohol dehydrogenase, propanol-preferring: adhP; alcohol dehydrogenase: adhB_1, adhB_2.
  Maltose 6'-phosphate <=> D-Glucose 6-phosphate. H2O + Maltose 6'-phosphate <=> D-Glucose + D-Glucose 6-phosphate (R00838, EC 3.2.1.122). Catalysed by maltose-6'-phosphate glucosidase: pagL, aglB.
  D-Ribose <=> D-Ribose 5-phosphate. ATP + D-Ribose <=> ADP + D-Ribose 5-phosphate (R01051, EC 2.7.1.15). Catalysed by ribokinase: rbsK (NCTC12125_03748).
  ADP-ribose <=> D-Ribose 5-phosphate. ADP-ribose + H2O <=> AMP + D-Ribose 5-phosphate (R01054, EC 3.6.1.13, 3.6.1.-). Catalysed by ADP-ribose diphosphatase: nudF_1 (NCTC12125_02734), nudF_2 (NCTC12125_04571); ADP compounds hydrolase: nudE (NCTC12125_04255).
  Butanal <=> Butanoyl-CoA. Butanal + CoA + NAD+ <=> Butanoyl-CoA + NADH + H+ (R01172, EC 1.2.1.10). Catalysed by acetaldehyde dehydrogenase / alcohol dehydrogenase: adhE_1, adhE_2.
  2-Oxosuccinamate <=> Oxaloacetate. 2-Oxosuccinamate + H2O <=> Oxaloacetate + Ammonia (R00348, EC 3.5.1.3). Catalysed by omega-amidase: ramA_2.
  Acyl-[acyl-carrier protein] <=> trans-2,3-Dehydroacyl-[acyl-carrier protein]. Acyl-[acyl-carrier protein] + NADP+ <=> trans-2,3-Dehydroacyl-[acyl-carrier protein] + NADPH + H+ (R01404, EC 1.3.1.10). Catalysed by enoyl-[acyl-carrier protein] reductase I: fabI.
  D-Xylose <=> D-Xylulose (R01432, EC 5.3.1.5). Catalysed by xylose isomerase: xylA.
  Cob(I)alamin <=> Cobamide coenzyme. ATP + Cob(I)alamin <=> Triphosphate + Cobamide coenzyme (R01492, EC 2.5.1.17). Catalysed by cob(I)alamin adenosyltransferase: btuR.
  Deoxycytidine <=> dCMP. dCMP + H2O <=> Deoxycytidine + Orthophosphate (R01664, EC 3.1.3.5, 3.1.3.89, 3.1.3.-). Catalysed by 5'-nucleotidase: nagD; 5'/3'-nucleotidase: surE; 5'-nucleotidase: NCTC12125_00754; 5'-deoxynucleotidase: yfbR; pyrimidine 5'-nucleotidase: yjjG; 5'-nucleotidase / UDP-sugar diphosphatase: ushA.
  Pyridoxal <=> Pyridoxine. Pyridoxine + NADP+ <=> Pyridoxal + NADPH + H+ (R01708, EC 1.1.1.65). Catalysed by pyridoxine 4-dehydrogenase: ydbC (NCTC12125_01212).
  Pyridoxal <=> Pyridoxamine. Pyridoxamine + H2O + Oxygen <=> Pyridoxal + Ammonia + Hydrogen peroxide (R01710, EC 1.4.3.5). Catalysed by pyridoxamine 5'-phosphate oxidase: pdxH.
  Pyridoxal <=> Pyridoxine. Pyridoxine + Oxygen <=> Pyridoxal + Hydrogen peroxide (R01711, EC 1.4.3.5). Catalysed by pyridoxamine 5'-phosphate oxidase: pdxH.
  (R)-S-Lactoylglutathione <=> (R)-Lactate. (R)-S-Lactoylglutathione + H2O <=> Glutathione + (R)-Lactate (R01736, EC 3.1.2.6). Catalysed by hydroxyacylglutathione hydrolase: NCTC12125_02028, gloB_2 (NCTC12125_02809).
  2-Keto-D-gluconic acid <=> D-Gluconic acid. D-Gluconic acid + NADP+ <=> 2-Keto-D-gluconic acid + NADPH + H+ (R01739, EC 1.1.1.215). Catalysed by glyoxylate/hydroxypyruvate/2-ketogluconate reductase: ghrB.
  O-Acetyl-L-homoserine <=> L-Homoserine. Acetyl-CoA + L-Homoserine <=> CoA + O-Acetyl-L-homoserine (R01776, EC 2.3.1.31). Catalysed by homoserine O-succinyltransferase/O-acetyltransferase: metA.
  Quinate <=> 3-Dehydroquinate. Quinate + PQQ <=> PQQH2 + 3-Dehydroquinate (R01873, EC 1.1.5.8). Catalysed by quinate dehydrogenase (quinone): quiA_2.
